Reactions with no subsystem in an organism or community that the file does not name (part 1 of 2)
Subsystem of Esicyc (sthiele/pyasp), a genome-scale metabolic model of an organism or community that the file does not name. It holds 335 reactions.

1. 2-OCTAPRENYL-6-OHPHENOL-METHY-RXN (_2-OCTAPRENYL-6-OHPHENOL-METHY-RXN)
   2-octaprenyl-6-hydroxyphenol: C46H70O2 + S-adenosyl-L-methionine: C15H23N6O5S ⇌ H+: H + 2-octaprenyl-6-methoxyphenol: C47H72O2 + S-adenosyl-L-homocysteine: C14H20N6O5S  (CCO-CYTOSOL)

2. 2.1.1.100-RXN (_2.1.1.100-RXN)
   protein c-terminal s-farnesyl-l-cysteine: C21H33N3O4Protein2S + S-adenosyl-L-methionine: C15H23N6O5S ⇌ S-adenosyl-L-homocysteine: C14H20N6O5S + protein c-terminal s-farnesyl-l-cysteine methyl ester: C22H36N3O4Protein2S  (CCO-CYTOSOL)

3. 2.1.1.113-RXN (_2.1.1.113-RXN)
   a DNA cytosine: + S-adenosyl-L-methionine: C15H23N6O5S ⇌ S-adenosyl-L-homocysteine: C14H20N6O5S + a DNA-N4-methylcytosine:  (CCO-CYTOSOL)

4. 2.1.1.143-RXN (_2.1.1.143-RXN)
   24-methylenelophenol: C29H48O + S-adenosyl-L-methionine: C15H23N6O5S ⇌ H+: H + 24-ethylidenelophenol: C30H50O + S-adenosyl-L-homocysteine: C14H20N6O5S  (CCO-CYTOSOL)

5. 2.1.1.61-RXN (_2.1.1.61-RXN)
   a tRNA: + S-adenosyl-L-methionine: C15H23N6O5S ⇌ S-adenosyl-L-homocysteine: C14H20N6O5S + tRNA containing 5-methylaminomethyl-2-thiouridylate:  (CCO-CYTOSOL)

6. 2.1.1.64-RXN (_2.1.1.64-RXN)
   3-demethylubiquinol-9: C53H83O4 + S-adenosyl-L-methionine: C15H23N6O5S ⇌ 2 H+: H + ubiquinol-9: C54H84O4 + S-adenosyl-L-homocysteine: C14H20N6O5S  (CCO-CYTOSOL)

7. 2.1.1.72-RXN (_2.1.1.72-RXN)
   a DNA adenine: + S-adenosyl-L-methionine: C15H23N6O5S ⇌ S-adenosyl-L-homocysteine: C14H20N6O5S + a DNA 6-methylaminopurine:  (CCO-CYTOSOL)

8. 2.1.1.73-RXN (_2.1.1.73-RXN)
   a DNA cytosine: + S-adenosyl-L-methionine: C15H23N6O5S ⇌ a DNA 5-methylcytosine: + S-adenosyl-L-homocysteine: C14H20N6O5S  (CCO-CYTOSOL)

9. 2.1.1.77-RXN (_2.1.1.77-RXN)
   S-adenosyl-L-methionine: C15H23N6O5S + a protein L-beta-isoaspartate: C4H5NO3Protein2 ⇌ S-adenosyl-L-homocysteine: C14H20N6O5S + a protein L-beta-isoaspartate alpha-methyl ester: C5H7NO3Protein2  (CCO-CYTOSOL)

10. 2.1.1.79-RXN (_2.1.1.79-RXN)
   a phospholipid olefinic fatty acid: C14H22O8R3P + S-adenosyl-L-methionine: C15H23N6O5S ⇌ S-adenosyl-L-homocysteine: C14H20N6O5S + a phospholipid cyclopropane fatty acid: C15H24O8R3P  (CCO-CYTOSOL)

11. DNA (cytosine-5-)-methyltransferase (DNA-CYTOSINE-5--METHYLTRANSFERASE-RXN)
   a deoxyribonucleic acid: + S-adenosyl-L-methionine: C15H23N6O5S ⇌ S-adenosyl-L-homocysteine: C14H20N6O5S + DNA containing 5-methylcytosine:  (CCO-CYTOSOL)

12. S-Adenosyl-L-methionine:histone-L-lysine N6-methyltransferase (HISTONE-LYSINE-N-METHYLTRANSFERASE-RXN)
   histone-L-lysine: C6H14N2O2a histone + S-adenosyl-L-methionine: C15H23N6O5S ⇌ H+: H + S-adenosyl-L-homocysteine: C14H20N6O5S + histone N6-methyl-L-lysine: C7H16N2O2a histone  (CCO-CYTOSOL)

13. 6-thiopurine transmethylase (THIOPURINE-S-METHYLTRANSFERASE-RXN)
   a thiopurine: + S-adenosyl-L-methionine: C15H23N6O5S ⇌ S-adenosyl-L-homocysteine: C14H20N6O5S + a thiopurine S-methylether:  (CCO-CYTOSOL)

14. TRNA-ADENINE-N1--METHYLTRANSFERASE-RXN
   a tRNA: + S-adenosyl-L-methionine: C15H23N6O5S ⇌ S-adenosyl-L-homocysteine: C14H20N6O5S + tRNA containing N1-methyladenine:  (CCO-CYTOSOL)

15. TRNA-GUANINE-N2--METHYLTRANSFERASE-RXN
   a tRNA: + S-adenosyl-L-methionine: C15H23N6O5S ⇌ S-adenosyl-L-homocysteine: C14H20N6O5S + tRNA containing N2-methylguanine:  (CCO-CYTOSOL)

16. 7-methylguanine transfer ribonucleate methylase (TRNA-GUANINE-N7--METHYLTRANSFERASE-RXN)
   S-adenosyl-L-methionine: C15H23N6O5S ⇌ S-adenosyl-L-homocysteine: C14H20N6O5S + a tRNA containing N7-methylguanine:  (CCO-CYTOSOL)

17. RXN0-5419
   a non-methylated ribosomal protein L11: + S-adenosyl-L-methionine: C15H23N6O5S ⇌ a methylated ribosomal protein L11: + S-adenosyl-L-homocysteine: C14H20N6O5S  (CCO-CYTOSOL)

18. 3-SULFINYL-PYRUVATE-SPON-RXN (_3-SULFINYL-PYRUVATE-SPON-RXN)
   3-sulfinyl-pyruvate: C3H2O5S + H2O: H2O ⇌ H+: H + sulfite: O3S + pyruvate: C3H3O3  (CCO-CYTOSOL)

19. ALG2 (gene name, ambiguous) (RXN-5463)
   (mannosyl)2-(N-acetylglucosaminyl)2-diphosphodolichol: C108H178N2O27P2 + GDP-alpha-D-mannose: C16H23N5O16P2 ⇌ H+: H + (mannosyl)3-(N-acetylglucosaminyl)2-diphosphodolichol: C114H188N2O32P2 + GDP: C10H12N5O11P2  (CCO-CYTOSOL)

20. ALG11 (RXN-5464)
   (mannosyl)3-(N-acetylglucosaminyl)2-diphosphodolichol: C114H188N2O32P2 + GDP-alpha-D-mannose: C16H23N5O16P2 ⇌ H+: H + (mannosyl)4-(N-acetylglucosaminyl)2-diphosphodolichol: C120H198N2O37P2 + GDP: C10H12N5O11P2  (CCO-CYTOSOL)

21. RXN-5465
   (mannosyl)4-(N-acetylglucosaminyl)2-diphosphodolichol: C120H198N2O37P2 + GDP-alpha-D-mannose: C16H23N5O16P2 ⇌ H+: H + (mannosyl)5-(N-acetylglucosaminyl)2-diphosphodolichol: C126H208N2O42P2 + GDP: C10H12N5O11P2  (CCO-CYTOSOL)

22. ALG3 (RXN-5466)
   a dolichyl beta-D-mannosyl phosphate: C86H142O9P + (mannosyl)5-(N-acetylglucosaminyl)2-diphosphodolichol: C126H208N2O42P2 ⇌ a dolichyl phosphate: C80H131O4P + H+: H + (mannosyl)6-(N-acetylglucosaminyl)2-diphosphodolichol: C132H218N2O47P2  (CCO-CYTOSOL)

23. ALG9 (RXN-5467)
   a dolichyl beta-D-mannosyl phosphate: C86H142O9P + (mannosyl)6-(N-acetylglucosaminyl)2-diphosphodolichol: C132H218N2O47P2 ⇌ a dolichyl phosphate: C80H131O4P + H+: H + (mannosyl)7-(N-acetylglucosaminyl)2-diphosphodolichol: C138H228N2O52P2  (CCO-CYTOSOL)

24. ALG12 (RXN-5468)
   a dolichyl beta-D-mannosyl phosphate: C86H142O9P + (mannosyl)7-(N-acetylglucosaminyl)2-diphosphodolichol: C138H228N2O52P2 ⇌ a dolichyl phosphate: C80H131O4P + H+: H + (mannosyl)8-(N-acetylglucosaminyl)2-diphosphodolichol: C144H238N2O57P2  (CCO-CYTOSOL)

25. ALG9 (RXN-5469)
   a dolichyl beta-D-mannosyl phosphate: C86H142O9P + (mannosyl)8-(N-acetylglucosaminyl)2-diphosphodolichol: C144H238N2O57P2 ⇌ a dolichyl phosphate: C80H131O4P + H+: H + (mannosyl)9-(N-acetylglucosaminyl)2-diphosphodolichol: C150H248N2O62P2  (CCO-CYTOSOL)

26. ALG6 (RXN-5470)
   a dolichyl beta-D-glucosyl phosphate: C86H142O9P + (mannosyl)9-(N-acetylglucosaminyl)2-diphosphodolichol: C150H248N2O62P2 ⇌ a dolichyl phosphate: C80H131O4P + H+: H + glucosyl-(mannosyl)9-(N-acetylglucosaminyl)2-diphosphodolichol: C156H258N2O67P2  (CCO-CYTOSOL)

27. ALG8 (RXN-5471)
   a dolichyl beta-D-glucosyl phosphate: C86H142O9P + glucosyl-(mannosyl)9-(N-acetylglucosaminyl)2-diphosphodolichol: C156H258N2O67P2 ⇌ a dolichyl phosphate: C80H131O4P + H+: H + (glucosyl)2(mannosyl)9-(N-acetylglucosaminyl)2-diphosphodolichol: C162H268N2O72P2  (CCO-CYTOSOL)

28. ALG10 (RXN-5472)
   a dolichyl beta-D-glucosyl phosphate: C86H142O9P + (glucosyl)2(mannosyl)9-(N-acetylglucosaminyl)2-diphosphodolichol: C162H268N2O72P2 ⇌ a dolichyl phosphate: C80H131O4P + H+: H + oligosaccharide-diphosphodolichol: C168H278N2O77P2  (CCO-CYTOSOL)

29. 2.4.1.117-RXN (_2.4.1.117-RXN)
   a dolichyl phosphate: C80H131O4P + UDP-D-glucose: C15H24N2O17P2 ⇌ a dolichyl beta-D-glucosyl phosphate: C86H142O9P + UDP: C9H11N2O12P2  (CCO-CYTOSOL)

30. 13-BETA-GLUCAN-SYNTHASE-RXN (_13-BETA-GLUCAN-SYNTHASE-RXN)
   UDP-D-glucose: C15H24N2O17P2 + a 1,3-beta-D-glucan: C18H30O16R2 ⇌ a 1,3-beta-D-glucan: C18H30O16R2 + UDP: C9H11N2O12P2  (CCO-CYTOSOL)

31. 2.4.1.101-RXN (_2.4.1.101-RXN)
   alpha-D-mannosyl-1,3-(R1)-beta-D-mannosyl-R2: C12H21O11R + UDP-alpha-N-acetyl-D-glucosamine: C17H25N3O17P2 ⇌ H+: H + N-acetyl-beta-D-glucosaminyl-1,2-alpha-D-mannosyl-1,3-(R1)-beta-D-mannosyl-R2: C20H34NO16R + UDP: C9H11N2O12P2  (CCO-CYTOSOL)

32. RXN0-5259
   2 e-: + a quinone: + 2 H+: H + 2 e-: ⇌ a quinol:  (CCO-CYTOSOL)

33. RXN-9928
   2 e-: + a quinone: + 2 H+: H + 2 e-: ⇌ a quinol:  (CCO-CYTOSOL)

34. RXN0-6490
   2 e-: + orotate: C5H3N2O4 + 2 H+: H + 2 e-: ⇌ (S)-dihydroorotate: C5H5N2O4  (CCO-CYTOSOL)

35. DIHYDROOROTOX-RXN
   (S)-dihydroorotate: C5H5N2O4 + oxygen: O2 ⇌ orotate: C5H3N2O4 + hydrogen peroxide: H2O2  (CCO-CYTOSOL)

36. (S)-2-hydroxy-acid oxidase (S-2-HYDROXY-ACID-OXIDASE-RXN)
   oxygen: O2 + an (S)-2-hydroxyacid: C2H3O3R1 ⇌ hydrogen peroxide: H2O2 + a 2-oxo acid: C2O3R  (CCO-CYTOSOL)

37. L-ASCORBATE-PEROXIDASE-RXN
   H+: H + hydrogen peroxide: H2O2 + L-ascorbate-6-phosphate: C6H6O6 ⇌ 2 H2O: H2O + L-dehydro-ascorbate: C6H5O6  (CCO-CYTOSOL)

38. 1.8.5.1-RXN (_1.8.5.1-RXN)
   L-dehydro-ascorbate: C6H5O6 + 2 glutathione: C10H16N3O6S ⇌ H+: H + glutathione disulfide: C20H30N6O12S2 + L-ascorbate-6-phosphate: C6H6O6  (CCO-CYTOSOL)

39. AA oxidase (RXN-3541)
   5 H+: H + L-ascorbate-6-phosphate: C6H6O6 + oxygen: O2 ⇌ monodehydroascorbate: C6H7O6 + 2 H2O: H2O  (CCO-CYTOSOL)

40. RXN0-902
   hypoxanthine: C5H4N4O + H2O: H2O ⇌ 2 H+: H + xanthine: C5H4N4O2  (CCO-CYTOSOL)

41. 1.1.1.145-RXN (_1.1.1.145-RXN)
   a 3beta-hydroxy-delta5-steroid: C19H29OR + NAD+: C21H26N7O14P2 ⇌ a 3-oxo-delta5-steroid: C19H27OR + NADH: C21H27N7O14P2 + H+: H  (CCO-CYTOSOL)

42. 2KETO-3METHYLVALERATE-RXN (_2KETO-3METHYLVALERATE-RXN)
   2-keto-3-methyl-valerate: C6H9O3 + NAD+: C21H26N7O14P2 + coenzyme A: C21H32N7O16P3S ⇌ S-2-methyl-butyryl-CoA: C26H40N7O17P3S + NADH: C21H27N7O14P2 + CO2: CO2  (CCO-CYTOSOL)

43. 2KETO-4METHYL-PENTANOATE-DEHYDROG-RXN (_2KETO-4METHYL-PENTANOATE-DEHYDROG-RXN)
   4-methyl-2-oxopentanoate: C6H9O3 + coenzyme A: C21H32N7O16P3S + NAD+: C21H26N7O14P2 ⇌ isovaleryl-CoA: C26H40N7O17P3S + CO2: CO2 + NADH: C21H27N7O14P2  (CCO-CYTOSOL)

44. 2OXOGLUTARATEDEH-RXN (_2OXOGLUTARATEDEH-RXN)
   2-oxoglutarate: C5H4O5 + coenzyme A: C21H32N7O16P3S + NAD+: C21H26N7O14P2 ⇌ succinyl-CoA: C25H35N7O19P3S + CO2: CO2 + NADH: C21H27N7O14P2  (CCO-CYTOSOL)

45. fatty acid elongation (RXN-1026)
   a fatty acyl CoA: C22H31N7O17RP3S + malonyl-CoA: C24H33N7O19P3S ⇌ a very long chain fatty acyl-CoA: C22H35N7O17RP3S + CO2: CO2  (CCO-CYTOSOL)

46. 1.1.1.170-RXN (_1.1.1.170-RXN)
   3beta-hydroxy-4beta-methyl-5alpha-cholest-7-ene-4alpha-carboxylate: C29H47O3 + NAD(P)+: ⇌ NAD(P)H: HNAD(P)+ + CO2: CO2 + 4alpha-methyl-5alpha-cholest-7-en-3-one: C28H46O  (CCO-CYTOSOL)

47. 1.1.1.39-RXN (_1.1.1.39-RXN)
   (S)-malate: C4H4O5 + NAD+: C21H26N7O14P2 ⇌ NADH: C21H27N7O14P2 + CO2: CO2 + pyruvate: C3H3O3  (CCO-CYTOSOL)

48. 6PGLUCONDEHYDROG-RXN (_6PGLUCONDEHYDROG-RXN)
   6-phospho-D-gluconate: C6H10O10P + NAD(P)+: ⇌ D-ribulose-5-phosphate: C5H9O8P + CO2: CO2 + NAD(P)H: HNAD(P)+  (CCO-CYTOSOL)

49. 4-HYDROXYPHENYLPYRUVATE-DIOXYGENASE-RXN (_4-HYDROXYPHENYLPYRUVATE-DIOXYGENASE-RXN)
   4-hydroxyphenylpyruvate: C9H7O4 + oxygen: O2 ⇌ CO2: CO2 + homogentisate: C8H7O4  (CCO-CYTOSOL)

50. 1.14.11.2-RXN (_1.14.11.2-RXN)
   procollagen-L-proline: C5H7NOR2 + 2-oxoglutarate: C5H4O5 + oxygen: O2 ⇌ procollagen trans 4-hyroxy-L-proline: C5H7NO2R12 + succinate: C4H4O4 + CO2: CO2  (CCO-CYTOSOL)

51. aspartate beta-hydroxylase (PEPTIDE-ASPARTATE-BETA-DIOXYGENASE-RXN)
   a protein L-aspartate: C5H6N2O4Protein2 + oxygen: O2 + 2-oxoglutarate: C5H4O5 ⇌ CO2: CO2 + succinate: C4H4O4 + a peptide 3-hydroxy-L-aspartate: C5H6N2O5Protein2  (CCO-CYTOSOL)

52. 1.2.1.25-RXN (_1.2.1.25-RXN)
   2-oxoisovalerate: C5H7O3 + coenzyme A: C21H32N7O16P3S + NAD+: C21H26N7O14P2 ⇌ isobutyryl-CoA: C25H38N7O17P3S + CO2: CO2 + NADH: C21H27N7O14P2  (CCO-CYTOSOL)

53. 1.2.4.4-RXN (_1.2.4.4-RXN)
   lipoamide acyltransferase N6-(lipoyl)lysine: + 2-oxoisovalerate: C5H7O3 ⇌ lipoamide acyltransferase N6-(S-[2-methylpropanoyl]dihydrolipoyl)lysine: + CO2: CO2  (CCO-CYTOSOL)

54. 2.3.1.168-RXN (_2.3.1.168-RXN)
   lipoamide acyltransferase N6-(S-[2-methylpropanoyl]dihydrolipoyl)lysine: + coenzyme A: C21H32N7O16P3S ⇌ lipoamide acyltransferase N6-(dihydrolipoyl)lysine: + isobutyryl-CoA: C25H38N7O17P3S  (CCO-CYTOSOL)

55. 2OXOGLUTDECARB-RXN (_2OXOGLUTDECARB-RXN)
   2-oxoglutarate: C5H4O5 + dihydrolipoyltranssuccinylase N6-(lipoyl)lysine: C7H12NORS2 ⇌ dihydrolipoyltranssuccinylase N6-(S-succinyldihydrolipoyl)lysine: C12H20NO4RS2 + CO2: CO2  (CCO-CYTOSOL)

56. 2-oxoisovalerate dehydrogenase (KETOISOCAPROATE-RXN)
   lipoamide acyltransferase N6-(lipoyl)lysine: + 4-methyl-2-oxopentanoate: C6H9O3 ⇌ enzyme N6-(S-[3-methylbutanoyl]dihydrolipoyl)lysine: + CO2: CO2  (CCO-CYTOSOL)

57. 2-oxoisocaproate dehydrogenase (METHYLVALERATE-RXN)
   lipoamide acyltransferase N6-(lipoyl)lysine: + 2-keto-3-methyl-valerate: C6H9O3 ⇌ enzyme N6-(S-[2-methylbutanoyl]dihydrolipoyl)lysine: + CO2: CO2  (CCO-CYTOSOL)

58. PYRUVATEDECARB-RXN
   H+: H + pyruvate: C3H3O3 + lipoamide: C8H15NOS2 ⇌ S-acetyldihydrolipoamide: C10H19NO2S2 + CO2: CO2  (CCO-CYTOSOL)

59. 2.3.1.179-RXN (_2.3.1.179-RXN)
   a palmitoleoyl-[acp]: C16H29Oa holo-[acp] + a malonyl-[acp]: C3H3O3a holo-[acp] ⇌ a 3-oxo-cis-vaccenoyl-[acp]: C18H31O2a holo-[acp] + CO2: CO2 + a holo-[acp]: C14H25N3O8a holo-[acp]2PS  (CCO-CYTOSOL)

60. 1-ACYLGLYCEROL-3-P-ACYLTRANSFER-RXN (_1-ACYLGLYCEROL-3-P-ACYLTRANSFER-RXN)
   a 1-acyl-sn-glycerol-3-phosphate: C4H6O7RP + an acyl-[acp]: COa holo-[acp]R ⇌ a 1,2-diacylglycerol-3-phosphate: C5H5O8R1R2P + a holo-[acp]: C14H25N3O8a holo-[acp]2PS  (CCO-CYTOSOL)

61. 2.3.1.41-RXN (_2.3.1.41-RXN)
   an acyl-[acp]: COa holo-[acp]R + a malonyl-[acp]: C3H3O3a holo-[acp] ⇌ a beta-ketoacyl-[acp]: C4H4O2a holo-[acp]R + CO2: CO2 + a holo-[acp]: C14H25N3O8a holo-[acp]2PS  (CCO-CYTOSOL)

62. 3-OXOACYL-ACP-SYNTH-BASE-RXN (_3-OXOACYL-ACP-SYNTH-BASE-RXN)
   an acetyl-[acp]: C2H3Oa holo-[acp] + a malonyl-[acp]: C3H3O3a holo-[acp] ⇌ a holo-[acp]: C14H25N3O8a holo-[acp]2PS + an acetoacetyl-[acp]: C4H5O2a holo-[acp] + CO2: CO2  (CCO-CYTOSOL)

63. 3-OXOACYL-ACP-SYNTH-RXN (_3-OXOACYL-ACP-SYNTH-RXN)
   a 2,3,4-saturated fatty acyl-[acp]: C4H6Oa holo-[acp]R + a malonyl-[acp]: C3H3O3a holo-[acp] ⇌ a beta-ketoacyl-[acp]: C4H4O2a holo-[acp]R + CO2: CO2 + a holo-[acp]: C14H25N3O8a holo-[acp]2PS  (CCO-CYTOSOL)

64. 1-acylglycerol-3-phosphate O-acyltransferase (RXN0-5514)
   a 2,3,4-saturated 2-lysophosphatidate: C7H12O7RP + a 2,3,4-saturated fatty acyl-[acp]: C4H6Oa holo-[acp]R ⇌ a 2,3,4-saturated L-phosphatidate: C11H17O8RR2P + a holo-[acp]: C14H25N3O8a holo-[acp]2PS  (CCO-CYTOSOL)

65. 3.1.4.14-RXN (_3.1.4.14-RXN)
   a holo-[acp]: C14H25N3O8a holo-[acp]2PS + H2O: H2O ⇌ 4'-phosphopantetheine: C11H21N2O7PS + an apo-[acp]:  (CCO-CYTOSOL)

66. phosphatidate cytidylyltransferase (RXN0-5515)
   CTP: C9H12N3O14P3 + a 2,3,4-saturated L-phosphatidate: C11H17O8RR2P ⇌ diphosphate: HO7P2 + a CDP-2,3,4-saturated-diacylglycerol: C20H29N3O15R2RP2  (CCO-CYTOSOL)

67. RXN-10968
   phosphoribosyl-ATP: C15H20N5O20P4 + diphosphate: HO7P2 ⇌ ATP: C10H13N5O13P3 + 5-phospho-alpha-D-ribose 1-diphosphate: C5H8O14P3  (CCO-CYTOSOL)

68. PROLINE-MULTI
   L-glutamate: C5H8NO4 + ATP: C10H13N5O13P3 + NADPH: C21H26N7O17P3 ⇌ ADP: C10H12N5O10P2 + L-glutamate gamma-semialdehyde: C5H9NO3 + NADP+: C21H25N7O17P3 + phosphate: HO4P  (CCO-CYTOSOL)

69. RXN0-4261
   a supercoiled duplex DNA: + ATP: C10H13N5O13P3 ⇌ a single stranded DNA: + ADP: C10H12N5O10P2 + phosphate: HO4P  (CCO-CYTOSOL)

70. 1-PHOSPHATIDYLINOSITOL-3-KINASE-RXN (_1-PHOSPHATIDYLINOSITOL-3-KINASE-RXN)
   an L-1-phosphatidyl-inositol: C11H17O13R2P + ATP: C10H13N5O13P3 ⇌ a 1-phosphatidyl-1D-myo-inositol 3-phosphate: C11H18O16R2P2 + ADP: C10H12N5O10P2  (CCO-CYTOSOL)

71. 1-PHOSPHATIDYLINOSITOL-KINASE-RXN (_1-PHOSPHATIDYLINOSITOL-KINASE-RXN)
   an L-1-phosphatidyl-inositol: C11H17O13R2P + ATP: C10H13N5O13P3 ⇌ a 1-phosphatidyl-1D-myo-inositol 4-phosphate: C11H18O16R2P2 + ADP: C10H12N5O10P2  (CCO-CYTOSOL)

72. 2.7.1.127-RXN (_2.7.1.127-RXN)
   D-myo-inositol (1,4,5)-trisphosphate: C6H9O15P3 + ATP: C10H13N5O13P3 ⇌ 2 H+: H + D-myo-inositol (1,3,4,5)-tetrakisphosphate: C6H8O18P4 + ADP: C10H12N5O10P2  (CCO-CYTOSOL)

73. 2.7.1.133-RXN (_2.7.1.133-RXN)
   D-myo-inositol (1,3,4)-trisphosphate: C6H9O15P3 + ATP: C10H13N5O13P3 ⇌ 2 H+: H + D-myo-inositol (1,3,4,6)-tetrakisphosphate: C6H8O18P4 + ADP: C10H12N5O10P2  (CCO-CYTOSOL)

74. 2.7.1.134-RXN (_2.7.1.134-RXN)
   D-myo-inositol (3,4,5,6)-tetrakisphosphate: C6H8O18P4 + ATP: C10H13N5O13P3 ⇌ 2 H+: H + D-myo-inositol (1,3,4,5,6)-pentakisphosphate: C6H7O21P5 + ADP: C10H12N5O10P2  (CCO-CYTOSOL)

75. 2.7.1.139-RXN (_2.7.1.139-RXN)
   D-myo-inositol (1,3,4)-trisphosphate: C6H9O15P3 + ATP: C10H13N5O13P3 ⇌ 2 H+: H + D-myo-inositol (1,3,4,5)-tetrakisphosphate: C6H8O18P4 + ADP: C10H12N5O10P2  (CCO-CYTOSOL)

76. 2.7.1.140-RXN (_2.7.1.140-RXN)
   D-myo-inositol (1,3,4,6)-tetrakisphosphate: C6H8O18P4 + ATP: C10H13N5O13P3 ⇌ 2 H+: H + D-myo-inositol (1,3,4,5,6)-pentakisphosphate: C6H7O21P5 + ADP: C10H12N5O10P2  (CCO-CYTOSOL)

77. 2.7.1.148-RXN (_2.7.1.148-RXN)
   4-(cytidine 5'-diphospho)-2-C-methyl-D-erythritol: C14H23N3O14P2 + ATP: C10H13N5O13P3 ⇌ 2 H+: H + 2-phospho-4-(cytidine 5'-diphospho)-2-C-methyl-D-erythritol: C14H22N3O17P3 + ADP: C10H12N5O10P2  (CCO-CYTOSOL)

78. 2.7.1.149-RXN (_2.7.1.149-RXN)
   a 1-phosphatidyl-1D-myo-inositol 5-phosphate: C11H18O16R2P2 + ATP: C10H13N5O13P3 ⇌ a 1-phosphatidyl-1D-myo-inositol 4,5-bisphosphate: C11H19O19R2P3 + ADP: C10H12N5O10P2  (CCO-CYTOSOL)

79. 2.7.1.150-RXN (_2.7.1.150-RXN)
   a 1-phosphatidyl-1D-myo-inositol 3-phosphate: C11H18O16R2P2 + ATP: C10H13N5O13P3 ⇌ 1-phosphatidyl-1D-myo-inositol 3,5-bisphosphate: C11H19O19R2P3 + ADP: C10H12N5O10P2  (CCO-CYTOSOL)

80. 2.7.1.153-RXN (_2.7.1.153-RXN)
   a 1-phosphatidyl-1D-myo-inositol 4,5-bisphosphate: C11H19O19R2P3 + ATP: C10H13N5O13P3 ⇌ 1-phosphatidyl-1D-myo-inositol 3,4,5-trisphosphate: C11H20O22R2P4 + ADP: C10H12N5O10P2  (CCO-CYTOSOL)

81. 2.7.1.154-RXN (_2.7.1.154-RXN)
   a 1-phosphatidyl-1D-myo-inositol 4-phosphate: C11H18O16R2P2 + ATP: C10H13N5O13P3 ⇌ a 1-phosphatidyl-1D-myo-inositol 3,4-bisphosphate: C11H19O19R2P3 + ADP: C10H12N5O10P2  (CCO-CYTOSOL)

82. 2.7.1.68-RXN (_2.7.1.68-RXN)
   a 1-phosphatidyl-1D-myo-inositol 4-phosphate: C11H18O16R2P2 + ATP: C10H13N5O13P3 ⇌ a 1-phosphatidyl-1D-myo-inositol 4,5-bisphosphate: C11H19O19R2P3 + ADP: C10H12N5O10P2  (CCO-CYTOSOL)

83. 6-PHOSPHOFRUCTO-2-KINASE-RXN (_6-PHOSPHOFRUCTO-2-KINASE-RXN)
   D-fructose-6-phosphate: C6H11O9P + ATP: C10H13N5O13P3 ⇌ 2 H+: H + beta-D-fructose 2,6-bisphosphate: C6H10O12P2 + ADP: C10H12N5O10P2  (CCO-CYTOSOL)

84. 6PFRUCTPHOS-RXN (_6PFRUCTPHOS-RXN)
   ATP: C10H13N5O13P3 + D-fructose-6-phosphate: C6H11O9P ⇌ 2 H+: H + ADP: C10H12N5O10P2 + fructose-1,6-bisphosphate: C6H10O12P2  (CCO-CYTOSOL)

85. ATP-dependent hexokinase (HEXOKINASE-RXN)
   a D-hexose: C6H12O6 + ATP: C10H13N5O13P3 ⇌ D-hexose 6-phosphate: C6H11O9P + ADP: C10H12N5O10P2  (CCO-CYTOSOL)

86. 2.7.11.11-RXN (_2.7.11.11-RXN)
   ATP: C10H13N5O13P3 + a protein: ⇌ ADP: C10H12N5O10P2 + a phosphoprotein:  (CCO-CYTOSOL)

87. 2.7.11.12-RXN (_2.7.11.12-RXN)
   ATP: C10H13N5O13P3 + a protein: ⇌ ADP: C10H12N5O10P2 + a phosphoprotein:  (CCO-CYTOSOL)

88. 2.7.11.13-RXN (_2.7.11.13-RXN)
   ATP: C10H13N5O13P3 + a protein: ⇌ ADP: C10H12N5O10P2 + a phosphoprotein:  (CCO-CYTOSOL)

89. 2.7.11.16-RXN (_2.7.11.16-RXN)
   ATP: C10H13N5O13P3 + a G-protein-coupled-receptor: ⇌ ADP: C10H12N5O10P2 + a phosphorylated G-protein-coupled-receptor:  (CCO-CYTOSOL)

90. 2.7.11.17-RXN (_2.7.11.17-RXN)
   ATP: C10H13N5O13P3 + a protein: ⇌ ADP: C10H12N5O10P2 + a phosphoprotein:  (CCO-CYTOSOL)

91. 2.7.11.18-RXN (_2.7.11.18-RXN)
   ATP: C10H13N5O13P3 + myosin light-chain: C4H6N2O3R2 ⇌ ADP: C10H12N5O10P2 + myosin light-chain phosphate: C4H7N2O6R2P  (CCO-CYTOSOL)

92. 2.7.11.2-RXN (_2.7.11.2-RXN)
   ATP: C10H13N5O13P3 + a pyruvate dehydrogenase: ⇌ ADP: C10H12N5O10P2 + a phosphorylated pyruvate dehydrogenase:  (CCO-CYTOSOL)

93. 2.7.11.22-RXN (_2.7.11.22-RXN)
   ATP: C10H13N5O13P3 + a protein: ⇌ ADP: C10H12N5O10P2 + a phosphoprotein:  (CCO-CYTOSOL)

94. 2.7.11.24-RXN (_2.7.11.24-RXN)
   ATP: C10H13N5O13P3 + a protein: ⇌ ADP: C10H12N5O10P2 + a phosphoprotein:  (CCO-CYTOSOL)

95. 2.7.11.13-RXN (PROTEIN-KINASE-RXN)
   a protein: + ATP: C10H13N5O13P3 ⇌ a phosphoprotein: + ADP: C10H12N5O10P2  (CCO-CYTOSOL)

96. ATP:[tau-protein] O-phosphotransferase (TAU-PROTEIN-KINASE-RXN)
   ATP: C10H13N5O13P3 + a tau protein: ⇌ ADP: C10H12N5O10P2 + an O-phospho-tau protein:  (CCO-CYTOSOL)

97. 2.7.12.2-RXN (_2.7.12.2-RXN)
   ATP: C10H13N5O13P3 + a protein: ⇌ ADP: C10H12N5O10P2 + a phosphoprotein:  (CCO-CYTOSOL)

98. 2.7.13.3-RXN (_2.7.13.3-RXN)
   ATP: C10H13N5O13P3 + a protein L-histidine: C6H7N3OProtein2 ⇌ ADP: C10H12N5O10P2 + a protein N-phospho-L-histidine:  (CCO-CYTOSOL)

99. 2.7.1.152-RXN (_2.7.1.152-RXN)
   1D-myo-inositol 1,2,3,4,5,6-hexakisphosphate: C6H6O24P6 + ATP: C10H13N5O13P3 ⇌ 5-diphospho-1D-myo-inositol (1,2,3,4,6)pentakisphosphate: C6H7O27P7 + ADP: C10H12N5O10P2  (CCO-CYTOSOL)

100. 2.7.4.24-RXN (_2.7.4.24-RXN)
   5-diphospho-1D-myo-inositol (1,2,3,4,6)pentakisphosphate: C6H7O27P7 + ATP: C10H13N5O13P3 ⇌ H+: H + 1,5-bisdiphosphoinositol-1D-myo-inositol (2,3,4,6)tetrakisphosphate: C6H7O30P8 + ADP: C10H12N5O10P2  (CCO-CYTOSOL)

101. UMPKI-RXN
   ATP: C10H13N5O13P3 + uridine-5'-phosphate: C9H11N2O9P ⇌ H+: H + ADP: C10H12N5O10P2 + UDP: C9H11N2O12P2  (CCO-CYTOSOL)

102. 5-OXOPROLINASE-ATP-HYDROLYSING-RXN (_5-OXOPROLINASE-ATP-HYDROLYSING-RXN)
   5-oxoproline: C5H6NO3 + 2 H2O: H2O + ATP: C10H13N5O13P3 ⇌ 2 H+: H + L-glutamate: C5H8NO4 + phosphate: HO4P + ADP: C10H12N5O10P2  (CCO-CYTOSOL)

103. 3.6.4.4-RXN (_3.6.4.4-RXN)
   H2O: H2O + ATP: C10H13N5O13P3 ⇌ 2 H+: H + phosphate: HO4P + ADP: C10H12N5O10P2  (CCO-CYTOSOL)

104. 3.6.4.6-RXN (_3.6.4.6-RXN)
   H2O: H2O + ATP: C10H13N5O13P3 ⇌ 2 H+: H + phosphate: HO4P + ADP: C10H12N5O10P2  (CCO-CYTOSOL)

105. 3.6.4.9-RXN (_3.6.4.9-RXN)
   H2O: H2O + ATP: C10H13N5O13P3 ⇌ 2 H+: H + phosphate: HO4P + ADP: C10H12N5O10P2  (CCO-CYTOSOL)

106. 6.3.2.25-RXN (_6.3.2.25-RXN)
   ATP: C10H13N5O13P3 + detyrosinated alpha-tubulin: + L-tyrosine: C9H11NO3 ⇌ alpha-tubulin: + ADP: C10H12N5O10P2 + phosphate: HO4P  (CCO-CYTOSOL)

107. RXN-3742
   a folylpolyglutamate(n): + L-glutamate: C5H8NO4 + ATP: C10H13N5O13P3 ⇌ a folylpolyglutamate(n): + phosphate: HO4P + ADP: C10H12N5O10P2  (CCO-CYTOSOL)

108. RXN-6102
   tetrahydrofolate: C19H21N7O6 + L-glutamate: C5H8NO4 + ATP: C10H13N5O13P3 ⇌ 2 H+: H + tetrahydrofolate-L-glutamate: C24H27N8O9 + ADP: C10H12N5O10P2 + phosphate: HO4P  (CCO-CYTOSOL)

109. 5-FORMYL-THF-CYCLO-LIGASE-RXN (_5-FORMYL-THF-CYCLO-LIGASE-RXN)
   5,10-methenyltetrahydrofolate: C20H22N7O6 + ADP: C10H12N5O10P2 + phosphate: HO4P ⇌ H+: H + 5-formyl-tetrahydrofolate: C20H21N7O7 + ATP: C10H13N5O13P3  (CCO-CYTOSOL)

110. 2.7.7.1-RXN (_2.7.7.1-RXN)
   nicotinamide mononucleotide: C11H14N2O8P + ATP: C10H13N5O13P3 ⇌ NAD+: C21H26N7O14P2 + diphosphate: HO7P2  (CCO-CYTOSOL)

111. 1.1.1.178-RXN (_1.1.1.178-RXN)
   NAD+: C21H26N7O14P2 + 2-methyl-3-hydroxybutyryl-CoA: C26H40N7O18P3S ⇌ H+: H + NADH: C21H27N7O14P2 + 2-methylacetoacetyl-CoA: C26H38N7O18P3S  (CCO-CYTOSOL)

112. 1.1.1.8-RXN (_1.1.1.8-RXN)
   dihydroxyacetone phosphate: C3H5O6P + NADH: C21H27N7O14P2 + H+: H ⇌ sn-glycerol-3-phosphate: C3H7O6P + NAD+: C21H26N7O14P2  (CCO-CYTOSOL)

113. RXN0-5257
   2 e-: + dihydroxyacetone phosphate: C3H5O6P + 2 H+: H + 2 e-: ⇌ sn-glycerol-3-phosphate: C3H7O6P  (CCO-CYTOSOL)

114. 3-HYDROXYISOBUTYRATE-DEHYDROGENASE-RXN (_3-HYDROXYISOBUTYRATE-DEHYDROGENASE-RXN)
   (S)-3-hydroxy-isobutyrate: C4H7O3 + NAD+: C21H26N7O14P2 ⇌ H+: H + NADH: C21H27N7O14P2 + (S)-methylmalonate-semialdehyde: C4H5O3  (CCO-CYTOSOL)

115. RXN-11212
   (S)-methylmalonate-semialdehyde: C4H5O3 + coenzyme A: C21H32N7O16P3S + NAD+: C21H26N7O14P2 + H2O: H2O ⇌ propanoyl-CoA: C24H36N7O17P3S + bicarbonate: CHO3 + NADH: C21H27N7O14P2 + H+: H  (CCO-CYTOSOL)

116. 1.2.1.27-RXN (_1.2.1.27-RXN)
   methylmalonate semialdehyde: C4H5O3 + coenzyme A: C21H32N7O16P3S + NAD+: C21H26N7O14P2 + H2O: H2O ⇌ propanoyl-CoA: C24H36N7O17P3S + bicarbonate: CHO3 + NADH: C21H27N7O14P2 + H+: H  (CCO-CYTOSOL)

117. 3-ISOPROPYLMALDEHYDROG-RXN (_3-ISOPROPYLMALDEHYDROG-RXN)
   (2R,3S)-3-isopropylmalate: C7H10O5 + NAD+: C21H26N7O14P2 ⇌ (2S)-2-isopropyl-3-oxosuccinate: C7H8O5 + NADH: C21H27N7O14P2 + H+: H  (CCO-CYTOSOL)

118. BHBDCLOS-RXN
   H+: H + acetoacetyl-CoA: C25H36N7O18P3S + NADH: C21H27N7O14P2 ⇌ (R)-3-hydroxybutanoyl-CoA: C25H38N7O18P3S + NAD+: C21H26N7O14P2  (CCO-CYTOSOL)

119. R9-RXN
   (R)-3-hydroxybutanoyl-CoA: C25H38N7O18P3S ⇌ crotonyl-CoA: C25H36N7O17P3S + H2O: H2O  (CCO-CYTOSOL)

120. L-Histidinol:NAD+ oxidoreductase (RXN-8001)
   histidinol: C6H12N3O + 2 NAD+: C21H26N7O14P2 + H2O: H2O ⇌ L-histidine: C6H9N3O2 + 2 NADH: C21H27N7O14P2 + 3 H+: H  (CCO-CYTOSOL)

121. L-iditol:NAD+ 2-oxidoreductase (L-IDITOL-2-DEHYDROGENASE-RXN)
   L-iditol: C6H14O6 + NAD+: C21H26N7O14P2 ⇌ L-sorbose: C6H12O6 + NADH: C21H27N7O14P2 + H+: H  (CCO-CYTOSOL)

122. MAL-DEH-GLYOX-RXN
   (S)-malate: C4H4O5 + NAD+: C21H26N7O14P2 ⇌ H+: H + oxaloacetate: C4H2O5 + NADH: C21H27N7O14P2  (CCO-CYTOSOL)

123. 1.3.1.9-RXN (_1.3.1.9-RXN)
   an acyl-[acp]: COa holo-[acp]R + NAD+: C21H26N7O14P2 ⇌ NADH: C21H27N7O14P2 + a trans-delta2-enoyl-acyl-[acp]: C4H4Oa holo-[acp]R  (CCO-CYTOSOL)

124. 1.5.1.15-RXN (_1.5.1.15-RXN)
   5,10-methylene-THF: C20H23N7O6 + NAD+: C21H26N7O14P2 ⇌ 5,10-methenyltetrahydrofolate: C20H22N7O6 + NADH: C21H27N7O14P2  (CCO-CYTOSOL)

125. 1.5.1.20-RXN (_1.5.1.20-RXN)
   5,10-methylene-THF: C20H23N7O6 + H+: H + NADH: C21H27N7O14P2 ⇌ 5-methyl-tetrahydrofolate: C20H25N7O6 + NAD+: C21H26N7O14P2  (CCO-CYTOSOL)

126. 1.5.1.9-RXN (_1.5.1.9-RXN)
   H2O: H2O + NAD+: C21H26N7O14P2 + saccharopine: C11H23N2O6 ⇌ 6 H+: H + L-glutamate: C5H8NO4 + NADH: C21H27N7O14P2 + 2-aminoadipate-6-semialdehyde: C6H10NO3  (CCO-CYTOSOL)

127. 2.6.1.22-RXN (_2.6.1.22-RXN)
   L-glutamate: C5H8NO4 + (S)-methylmalonate-semialdehyde: C4H5O3 ⇌ 2-oxoglutarate: C5H4O5 + (S)-3-amino-2-methylpropanoate: C4H9NO2  (CCO-CYTOSOL)

128. 2.6.1.7-RXN (_2.6.1.7-RXN)
   2-oxoglutarate: C5H4O5 + kynurenine: C10H12N2O3 ⇌ L-glutamate: C5H8NO4 + 4-(2-aminophenyl)-2,4-dioxobutanoate: C10H8NO4  (CCO-CYTOSOL)

129. 3-SULFINOALANINE-AMINOTRANSFERASE-RXN (_3-SULFINOALANINE-AMINOTRANSFERASE-RXN)
   3-sulfinoalanine: C3H6NO4S + 2-oxoglutarate: C5H4O5 ⇌ L-glutamate: C5H8NO4 + 3-sulfinyl-pyruvate: C3H2O5S  (CCO-CYTOSOL)

130. 6.1.1.24-RXN (_6.1.1.24-RXN)
   tRNAGlx: + L-glutamate: C5H8NO4 + ATP: C10H13N5O13P3 ⇌ L-glutamyl-tRNAGlx: + diphosphate: HO7P2 + AMP: C10H12N5O7P  (CCO-CYTOSOL)

131. 2.7.9.3-RXN (_2.7.9.3-RXN)
   H2O: H2O + hydrogen selenide: Se + ATP: C10H13N5O13P3 ⇌ H+: H + selenophosphate: HO3PSe + phosphate: HO4P + AMP: C10H12N5O7P  (CCO-CYTOSOL)

132. ATP diphosphohydrolase (APYRASE-RXN)
   2 H2O: H2O + ATP: C10H13N5O13P3 ⇌ 3 H+: H + 2 phosphate: HO4P + AMP: C10H12N5O7P  (CCO-CYTOSOL)

133. 6-CARBOXYHEXANOATE--COA-LIGASE-RXN (_6-CARBOXYHEXANOATE--COA-LIGASE-RXN)
   coenzyme A: C21H32N7O16P3S + pimelate: C7H10O4 + ATP: C10H13N5O13P3 ⇌ H+: H + pimeloyl-CoA: C28H41N7O19P3S + diphosphate: HO7P2 + AMP: C10H12N5O7P  (CCO-CYTOSOL)

134. RXN-9917
   a long-chain fatty acid: + coenzyme A: C21H32N7O16P3S + ATP: C10H13N5O13P3 ⇌ a fatty acyl CoA: C22H31N7O17RP3S + diphosphate: HO7P2 + AMP: C10H12N5O7P  (CCO-CYTOSOL)

135. DNA joinase (DNA-LIGASE-ATP-RXN)
   ATP: C10H13N5O13P3 + a deoxynucleotide: + (deoxynucleotides)(m): C15H25O13RR1R2P2 ⇌ AMP: C10H12N5O7P + diphosphate: HO7P2 + a deoxynucleotide:  (CCO-CYTOSOL)

136. DNA joinase (DNA-LIGASE-NAD+-RXN)
   a deoxynucleotide: + (deoxynucleotides)(m): C15H25O13RR1R2P2 + NAD+: C21H26N7O14P2 ⇌ a deoxynucleotide: + nicotinamide mononucleotide: C11H14N2O8P + AMP: C10H12N5O7P  (CCO-CYTOSOL)

137. RNA cyclase (RNA-3-PHOSPHATE-CYCLASE-RXN)
   a 3'-phosphate-terminated RNA: + ATP: C10H13N5O13P3 ⇌ a 2',3'-cyclic-phosphate-terminated RNA: + diphosphate: HO7P2 + AMP: C10H12N5O7P  (CCO-CYTOSOL)

138. 2.5.1.39-RXN (_2.5.1.39-RXN)
   all-trans-nonaprenyl diphosphate: C45H73O7P2 + 4-hydroxybenzoate: C7H5O3 ⇌ nonaprenyl-4-hydroxybenzoate: C52H77O3 + diphosphate: HO7P2  (CCO-CYTOSOL)

139. 2.5.1.60-RXN (_2.5.1.60-RXN)
   2 all-trans-geranyl-geranyl diphosphate: C20H33O7P2 + a protein L-cysteine: C3H6N2OProtein2S ⇌ 2 a S-geranylgeranyl protein: C23H37NOProtein2S + 2 diphosphate: HO7P2  (CCO-CYTOSOL)

140. 2.5.1.68-RXN (_2.5.1.68-RXN)
   geranyl diphosphate: C10H17O7P2 + isopentenyl diphosphate: C5H9O7P2 ⇌ diphosphate: HO7P2 + (2Z,6E)-farnesyl diphosphate: C15H25O7P2  (CCO-CYTOSOL)

141. 2.7.7.13-RXN (_2.7.7.13-RXN)
   H+: H + alpha-D-mannose 1-phosphate: C6H11O9P + GTP: C10H12N5O14P3 ⇌ GDP-alpha-D-mannose: C16H23N5O16P2 + diphosphate: HO7P2  (CCO-CYTOSOL)

142. 2.4.1.132-RXN (_2.4.1.132-RXN)
   GDP-alpha-D-mannose: C16H23N5O16P2 + a lipid-linked oligosaccharide: ⇌ a lipid-linked alpha(1->3)-D-mannosyl-D-mannose-oligosaccharide:  (CCO-CYTOSOL)

143. 2.4.1.142-RXN (_2.4.1.142-RXN)
   (N-acetylglucosaminyl)2-diphosphodolichol: C96H158N2O17P2 + GDP-alpha-D-mannose: C16H23N5O16P2 ⇌ H+: H + mannosyl-(N-acetylglucosaminyl)2-diphosphodolichol: C102H168N2O22P2 + GDP: C10H12N5O11P2  (CCO-CYTOSOL)

144. ALG2 (gene name, ambiguous) (RXN-5462)
   mannosyl-(N-acetylglucosaminyl)2-diphosphodolichol: C102H168N2O22P2 + GDP-alpha-D-mannose: C16H23N5O16P2 ⇌ H+: H + (mannosyl)2-(N-acetylglucosaminyl)2-diphosphodolichol: C108H178N2O27P2 + GDP: C10H12N5O11P2  (CCO-CYTOSOL)

145. 2.4.1.36-RXN (_2.4.1.36-RXN)
   GDP-alpha-D-glucose: C16H23N5O16P2 + alpha-D-glucose 6-phosphate: C6H11O9P ⇌ H+: H + GDP: C10H12N5O11P2 + trehalose 6-phosphate: C12H21O14P  (CCO-CYTOSOL)

146. 2.4.1.83-RXN (_2.4.1.83-RXN)
   a dolichyl phosphate: C80H131O4P + GDP-alpha-D-mannose: C16H23N5O16P2 ⇌ a dolichyl beta-D-mannosyl phosphate: C86H142O9P + GDP: C10H12N5O11P2  (CCO-CYTOSOL)

147. 1.1.1.271-RXN (_1.1.1.271-RXN)
   H+: H + NADPH: C21H26N7O17P3 + GDP-4-dehydro-6-deoxy-D-mannose: C16H21N5O15P2 ⇌ NADP+: C21H25N7O17P3 + GDP-L-fucose: C16H23N5O15P2  (CCO-CYTOSOL)

148. 2.7.7.30-RXN (_2.7.7.30-RXN)
   H+: H + beta-L-fucose 1-phosphate: C6H11O8P + GTP: C10H12N5O14P3 ⇌ GDP-L-fucose: C16H23N5O15P2 + diphosphate: HO7P2  (CCO-CYTOSOL)

149. 2.7.7.14-RXN (_2.7.7.14-RXN)
   H+: H + phosphoryl-ethanolamine: C2H7NO4P + CTP: C9H12N3O14P3 ⇌ CDP-ethanolamine: C11H19N4O11P2 + diphosphate: HO7P2  (CCO-CYTOSOL)

150. 2.7.7.15-RXN (_2.7.7.15-RXN)
   H+: H + phosphoryl-choline: C5H13NO4P + CTP: C9H12N3O14P3 ⇌ CDP-choline: C14H25N4O11P2 + diphosphate: HO7P2  (CCO-CYTOSOL)

151. 2.7.7.33-RXN (_2.7.7.33-RXN)
   H+: H + alpha-D-glucose 1-phosphate: C6H11O9P + CTP: C9H12N3O14P3 ⇌ CDP-D-glucose: C15H23N3O16P2 + diphosphate: HO7P2  (CCO-CYTOSOL)

152. 2.7.7.34-RXN (_2.7.7.34-RXN)
   H+: H + alpha-D-glucose 1-phosphate: C6H11O9P + GTP: C10H12N5O14P3 ⇌ GDP-alpha-D-glucose: C16H23N5O16P2 + diphosphate: HO7P2  (CCO-CYTOSOL)

153. 2.7.7.44-RXN (_2.7.7.44-RXN)
   H+: H + alpha-D-glucuronate 1-phosphate: C6H8O10P + UTP: C9H11N2O15P3 ⇌ UDP-D-glucuronate: C15H19N2O18P2 + diphosphate: HO7P2  (CCO-CYTOSOL)

154. 2.7.7.57-RXN (_2.7.7.57-RXN)
   H+: H + N-methylethanolamine phosphate: C3H9NO4P + CTP: C9H12N3O14P3 ⇌ CDP-N-methylethanolamine: C12H21N4O11P2 + diphosphate: HO7P2  (CCO-CYTOSOL)

155. 2.7.7.60-RXN (_2.7.7.60-RXN)
   H+: H + 2-C-methyl-D-erythritol-4-phosphate: C5H11O7P + CTP: C9H12N3O14P3 ⇌ 4-(cytidine 5'-diphospho)-2-C-methyl-D-erythritol: C14H23N3O14P2 + diphosphate: HO7P2  (CCO-CYTOSOL)

156. 2.7.7.64-RXN (_2.7.7.64-RXN)
   UTP: C9H11N2O15P3 + a sugar-1-phosphate: ⇌ diphosphate: HO7P2 + a UDP-sugar:  (CCO-CYTOSOL)

157. DNA-DIRECTED-DNA-POLYMERASE-RXN
   a 2'-deoxyribonucleoside triphosphate: C5H12O12R1P3 + DNAn: ⇌ diphosphate: HO7P2 + DNAn:  (CCO-CYTOSOL)

158. RNA-DIRECTED-DNA-POLYMERASE-RXN
   a 2'-deoxyribonucleoside triphosphate: C5H12O12R1P3 + DNAn: ⇌ diphosphate: HO7P2 + DNAn:  (CCO-CYTOSOL)

159. 3.1.11.2-RXN (_3.1.11.2-RXN)
   DNAn: ⇌ DNAn: + a nucleoside monophosphate: C5H8O7RP  (CCO-CYTOSOL)

160. DNA-DIRECTED-RNA-POLYMERASE-RXN
   a nucleoside triphosphate: C5H8O13RP3 + RNA: ⇌ diphosphate: HO7P2 + RNA:  (CCO-CYTOSOL)

161. 2.7.7.8-RXN (_2.7.7.8-RXN)
   RNA: + phosphate: HO4P ⇌ RNA: + a nucleoside diphosphate: C5H8O10RP2  (CCO-CYTOSOL)

162. 1.1.1.34-RXN (_1.1.1.34-RXN)
   2 H+: H + 2 NADPH: C21H26N7O17P3 + (S)-3-hydroxy-3-methylglutaryl-CoA: C27H39N7O20P3S ⇌ 2 NADP+: C21H25N7O17P3 + coenzyme A: C21H32N7O16P3S + (R)-mevalonate: C6H11O4  (CCO-CYTOSOL)